Path2Models BMID000000141051: Geraniol degradation
Organism: Burkholderia cenocepacia (strain MC0-3)
5 reactions and 9 genes.
The model assigns no subsystems; reactions are grouped by the KEGG pathway of their KEGG reaction, so a group may be only a fragment of its pathway. Arrows are two-way because the pipeline did not curate directions.

1. 3-methylcrotonyl-CoA:acetyl-CoA C-acyltransferase (MNXR17834_i), EC 2.3.1.16
   CoA + 5-methyl-3-oxo-4-hexenoyl-CoA <=> acetyl-CoA(4-) + 3-methylbut-2-enoyl-CoA  (intracellular)
   Genes: Bcenmc03_2746

2. 7-methyl-3-oxo-6-octenoyl-CoA:acetyl-CoA C-acyltransferase (MNXR60653_i), EC 2.3.1.-, 2.3.1.16
   CoA + 7-methyl-3-oxooct-6-enoyl-CoA OK <=> acetyl-CoA(4-) + 5-methylhex-4-enoyl-CoA  (intracellular)
   Genes: Bcenmc03_2746

3. R08092 (MNXR60654_i), EC 1.3.99.-
   FADH2 + (2E)-5-methylhexa-2,4-dienoyl-CoA <=> 5-methylhex-4-enoyl-CoA + FAD  (intracellular)
   Genes: Bcenmc03_2748

4. 3-hydroxy-5-methylhex-4-enoyl-CoA hydro-lyase (MNXR17832_i), EC 4.2.1.-, 4.2.1.17
   H2O + (2E)-5-methylhexa-2,4-dienoyl-CoA <=> 3-hydroxy-5-methylhex-4-enoyl-CoA  (intracellular)
   Genes: Bcenmc03_0516 or Bcenmc03_2926 or Bcenmc03_6834 or Bcenmc03_6879

5. 3-hydroxy-3-(4-methylpent-3-en-1-yl)glutaryl-CoA acetate-lyase (7-methyl-3-oxooct-6-enoyl-CoA-forming) (MNXR56735_i), EC 4.1.3.26, 4.1.3.4
   4 H(+) + acetate + 7-methyl-3-oxooct-6-enoyl-CoA OK <=> 4 H(+) + 3-hydroxy-3-(4-methylpent-3-en-1-yl)glutaryl-CoA(5-)  (intracellular)
   Genes: Bcenmc03_1664 or Bcenmc03_2980 or Bcenmc03_4804

Genes: Bcenmc03_2746, Bcenmc03_2748, Bcenmc03_0516, Bcenmc03_2926, Bcenmc03_6834, Bcenmc03_6879, Bcenmc03_1664, Bcenmc03_2980, Bcenmc03_4804